Pathway: Lysosome - Burkholderia pseudomallei MSHR520
KEGG pathway bpsd04142
Organism: Burkholderia pseudomallei MSHR520 (Prokaryotes > Bacteria > Betaproteobacteria > Burkholderia)
Derived from the reference map by orthology, which does not show that the pathway is active here.
Class: Cellular Processes > Transport and catabolism

[Genes]
- chb (BBX_3428): chitobiase [K12373; EC 3.2.1.52]
- BBX_3342: putative beta-mannosidase [K01192; EC 3.2.1.25]
- BBX_4563: deoxyribonuclease II family protein [K01158; EC 3.1.22.1]
